Glycerophospholipid metabolism in Paenibacillus graminis (part 2 of 2)
Subsystem of Paenibacillus_graminis_C4D1M (opencobra/cobratoolbox), a genome-scale metabolic model of Paenibacillus graminis. It holds 192 reactions and 29 genes.

- Water + Phosphatidylglycerophosphate (14-methyl-hexadecanoyl, anteiso-C17) → hydrogenphosphate + Phosphatidylglycerol (14-methyl-hexadecanoyl, anteiso-C17) in the cytosol. anteisoheptadecanoyl-Phosphatidylglycerophosphate phosphohydrolase, encoded by g.1267.peg.4386.
- L-serine + CDP-1,2-dianteisoheptadecanoylglycerol (14-methyl-hexadecanoyl, anteiso-C17) → proton + CMP + Phosphatidylserine (14-methyl-hexadecanoyl, anteiso-C17) in the cytosol. anteisoheptadecanoyl-CDPdiacylglycerol-serine O-phosphatidyltransferase, encoded by g.1267.peg.572.
- proton + Phosphatidylserine (14-methyl-hexadecanoyl, anteiso-C17) → carbon dioxide + Phosphatidylethanolamine (14-methyl-hexadecanoyl, anteiso-C17) in the cytosol. anteisoheptadecanoyl-phosphatidylserine decarboxylase, encoded by g.1267.peg.305 or g.1267.peg.2415.
- Water + 1,2-dianteisoheptadecanoyl-sn-glycerol 3-phosphate (14-methyl-hexadecanoyl, anteiso-C17) → hydrogenphosphate + 1,2-Dianteisoheptadecanoyl-sn-glycerol in the cytosol. anteisoheptadecanoyl-phosphatidic acid phosphatase, no gene assigned.
- ATP + 1,2-Dianteisoheptadecanoyl-sn-glycerol → proton + ADP + 1,2-dianteisoheptadecanoyl-sn-glycerol 3-phosphate (14-methyl-hexadecanoyl, anteiso-C17) in the cytosol. anteisoheptadecanoyl-Diacylglycerol kinase, encoded by g.1267.peg.1629 or g.1267.peg.969.
- proton + fa1coa,Iso-C14:0 CoA Isotetradecanoyl-CoA + Glycerol 3-phosphate → Coenzyme A + 1-isotetradecanoyl-sn-glycerol 3-phosphate (12-methyl-tridecanoyl, iso-C14) in the cytosol. isotetradecanoyl-glycerol-3-phosphate O-acyltransferase, encoded by g.1267.peg.4253 and g.1267.peg.2541.
- fa1coa,Iso-C14:0 CoA Isotetradecanoyl-CoA + 1-isotetradecanoyl-sn-glycerol 3-phosphate (12-methyl-tridecanoyl, iso-C14) → proton + Coenzyme A + 1,2-diisotetradecanoyl-sn-glycerol 3-phosphate (12-methyl-tridecanoyl, iso-C14) in the cytosol. isotetradecanoyl-1-acylglycerol-3-phosphate O-acyltransferase, encoded by g.1267.peg.1277 or g.1267.peg.15.
- proton + 1,2-diisotetradecanoyl-sn-glycerol 3-phosphate (12-methyl-tridecanoyl, iso-C14) + CTP → Diphosphate + CDP-1,2-diisotetradecanoylglycerol (12-methyl-tridecanoyl, iso-C14) in the cytosol. isotetradecanoyl-phosphatidate cytidylyltransferase, encoded by g.1267.peg.1990.
- CDP-1,2-diisotetradecanoylglycerol (12-methyl-tridecanoyl, iso-C14) + Glycerol 3-phosphate → proton + CMP + Phosphatidylglycerophosphate (12-methyltridecanoyl, iso-C14) in the cytosol. isotetradecanoyl-CDPdiacylglycerolsn-glycerol-3-phosphate 3-phosphatidyltransferase, encoded by g.1267.peg.4191 or g.1267.peg.2131.
- Water + Phosphatidylglycerophosphate (12-methyltridecanoyl, iso-C14) → hydrogenphosphate + Phosphatidylglycerol (12-methyltridecanoyl, iso-C14) in the cytosol. isotetradecanoyl-Phosphatidylglycerophosphate phosphohydrolase, encoded by g.1267.peg.4386.
- L-serine + CDP-1,2-diisotetradecanoylglycerol (12-methyl-tridecanoyl, iso-C14) → proton + CMP + Phosphatidylserine (12-methyl-tridecanoyl, iso-C14) in the cytosol. isotetradecanoyl-CDPdiacylglycerol-serine O-phosphatidyltransferase, encoded by g.1267.peg.572.
- proton + Phosphatidylserine (12-methyl-tridecanoyl, iso-C14) → carbon dioxide + Phosphatidylethanolamine (12-methyl-tridecanoyl, iso-C14) in the cytosol. isotetradecanoyl-phosphatidylserine decarboxylase, encoded by g.1267.peg.305 or g.1267.peg.2415.
- proton + fa3coa,Iso-C15:0 CoA Isopentadecanoyl-CoA + Glycerol 3-phosphate → Coenzyme A + 1-isopentadecanoyl-sn-glycerol 3-phosphate (13-methyl-tetradecanoyl, iso-C15) in the cytosol. isopentadecanoyl-glycerol-3-phosphate O-acyltransferase, encoded by g.1267.peg.2541 and g.1267.peg.4253.
- fa3coa,Iso-C15:0 CoA Isopentadecanoyl-CoA + 1-isopentadecanoyl-sn-glycerol 3-phosphate (13-methyl-tetradecanoyl, iso-C15) → proton + Coenzyme A + 1,2-diisopentadecanoyl-sn-glycerol 3-phosphate (13-methyl-tetradecanoyl, iso-C15) in the cytosol. isopentadecanoyl-1-acylglycerol-3-phosphate O-acyltransferase, encoded by g.1267.peg.1277 or g.1267.peg.15.
- proton + 1,2-diisopentadecanoyl-sn-glycerol 3-phosphate (13-methyl-tetradecanoyl, iso-C15) + CTP → Diphosphate + CDP-1,2-diisopentadecanoylglycerol (13-methyl-tetradecanoyl, iso-C15) in the cytosol. isopentadecanoyl-phosphatidate cytidylyltransferase, encoded by g.1267.peg.1990.
- CDP-1,2-diisopentadecanoylglycerol (13-methyl-tetradecanoyl, iso-C15) + Glycerol 3-phosphate → proton + CMP + Phosphatidylglycerophosphate (13-methyltetradecanoyl, iso-C15) in the cytosol. isopentadecanoyl-CDPdiacylglycerolsn-glycerol-3-phosphate 3-phosphatidyltransferase, encoded by g.1267.peg.2131 or g.1267.peg.4191.
- Water + Phosphatidylglycerophosphate (13-methyltetradecanoyl, iso-C15) → hydrogenphosphate + Phosphatidylglycerol (13-methyltetradecanoyl, iso-C15) in the cytosol. isopentadecanoyl-Phosphatidylglycerophosphate phosphohydrolase, encoded by g.1267.peg.4386.
- L-serine + CDP-1,2-diisopentadecanoylglycerol (13-methyl-tetradecanoyl, iso-C15) → proton + CMP + Phosphatidylserine (13-methyl-tetradecanoyl, iso-C15) in the cytosol. isopentadecanoyl-CDPdiacylglycerol-serine O-phosphatidyltransferase, encoded by g.1267.peg.572.
- proton + Phosphatidylserine (13-methyl-tetradecanoyl, iso-C15) → carbon dioxide + Phosphatidylethanolamine (13-methyl-tetradecanoyl, iso-C15) in the cytosol. isopentadecanoyl-phosphatidylserine decarboxylase, encoded by g.1267.peg.305 or g.1267.peg.2415.
- proton + fa6coa,Iso-C16:0 CoA Isohexadecanoyl-CoA + Glycerol 3-phosphate → Coenzyme A + 1-isohexadecanoyl-sn-glycerol 3-phosphate (14-methyl-pentadecanoyl, iso-C16) in the cytosol. isohexadecanoyl-glycerol-3-phosphate O-acyltransferase, encoded by g.1267.peg.4253 and g.1267.peg.2541.
- fa6coa,Iso-C16:0 CoA Isohexadecanoyl-CoA + 1-isohexadecanoyl-sn-glycerol 3-phosphate (14-methyl-pentadecanoyl, iso-C16) → proton + Coenzyme A + 1,2-diisohexadecanoyl-sn-glycerol 3-phosphate (14-methyl-pentadecanoyl, iso-C16) in the cytosol. isohexadecanoyl-1-acylglycerol-3-phosphate O-acyltransferase, encoded by g.1267.peg.1277 or g.1267.peg.15.
- proton + 1,2-diisohexadecanoyl-sn-glycerol 3-phosphate (14-methyl-pentadecanoyl, iso-C16) + CTP → Diphosphate + CDP-1,2-diisohexadecanoylglycerol (14-methyl-pentadecanoyl, iso-C16) in the cytosol. isohexadecanoyl-phosphatidate cytidylyltransferase, encoded by g.1267.peg.1990.
- CDP-1,2-diisohexadecanoylglycerol (14-methyl-pentadecanoyl, iso-C16) + Glycerol 3-phosphate → proton + CMP + Phosphatidylglycerophosphate (14-methylpentadecanoyl, iso-C16) in the cytosol. isohexadecanoyl-CDPdiacylglycerolsn-glycerol-3-phosphate 3-phosphatidyltransferase, encoded by g.1267.peg.2131 or g.1267.peg.4191.
- Water + Phosphatidylglycerophosphate (14-methylpentadecanoyl, iso-C16) → hydrogenphosphate + Phosphatidylglycerol (14-methylpentadecanoyl, iso-C16) in the cytosol. isohexadecanoyl-Phosphatidylglycerophosphate phosphohydrolase, encoded by g.1267.peg.4386.
- L-serine + CDP-1,2-diisohexadecanoylglycerol (14-methyl-pentadecanoyl, iso-C16) → proton + CMP + Phosphatidylserine (14-methyl-pentadecanoyl, iso-C16) in the cytosol. isohexadecanoyl-CDPdiacylglycerol-serine O-phosphatidyltransferase, encoded by g.1267.peg.572.
- proton + Phosphatidylserine (14-methyl-pentadecanoyl, iso-C16) → carbon dioxide + Phosphatidylethanolamine (14-methyl-pentadecanoyl, iso-C16) in the cytosol. isohexadecanoyl-phosphatidylserine decarboxylase, encoded by g.1267.peg.305 or g.1267.peg.2415.
- fa11coa, Iso-C17:0 CoA Isoheptadecanoyl-CoA + Glycerol 3-phosphate → Coenzyme A + 1-isoheptadecanoyl-sn-glycerol 3-phosphate (15-methyl-hexadecanoyl, iso-C17) in the cytosol. isoheptadecanoyl-glycerol-3-phosphate O-acyltransferase, encoded by g.1267.peg.4253 and g.1267.peg.2541.
- fa11coa, Iso-C17:0 CoA Isoheptadecanoyl-CoA + 1-isoheptadecanoyl-sn-glycerol 3-phosphate (15-methyl-hexadecanoyl, iso-C17) → Coenzyme A + 1,2-diisoheptadecanoyl-sn-glycerol 3-phosphate (15-methyl-hexadecanoyl, iso-C17) in the cytosol. isoheptadecanoyl-1-acylglycerol-3-phosphate O-acyltransferase, encoded by g.1267.peg.15 or g.1267.peg.1277.
- proton + 1,2-diisoheptadecanoyl-sn-glycerol 3-phosphate (15-methyl-hexadecanoyl, iso-C17) + CTP → Diphosphate + CDP-1,2-diisoheptadecanoylglycerol (15-methyl-hexadecanoyl, iso-C17) in the cytosol. isoheptadecanoyl-phosphatidate cytidylyltransferase, encoded by g.1267.peg.1990.
- CDP-1,2-diisoheptadecanoylglycerol (15-methyl-hexadecanoyl, iso-C17) + Glycerol 3-phosphate → proton + CMP + Phosphatidylglycerophosphate (15-methyl-hexadecanoyl, iso-C17) in the cytosol. isoheptadecanoyl-CDPdiacylglycerolsn-glycerol-3-phosphate 3-phosphatidyltransferase, encoded by g.1267.peg.2131 or g.1267.peg.4191.
- Water + Phosphatidylglycerophosphate (15-methyl-hexadecanoyl, iso-C17) → hydrogenphosphate + Phosphatidylglycerol (15-methyl-hexadecanoyl, iso-C17) in the cytosol. isoheptadecanoyl-Phosphatidylglycerophosphate phosphohydrolase, encoded by g.1267.peg.4386.
- L-serine + CDP-1,2-diisoheptadecanoylglycerol (15-methyl-hexadecanoyl, iso-C17) → proton + CMP + Phosphatidylserine (15-methyl-hexadecanoyl, iso-C17) in the cytosol. isoheptadecanoyl-CDPdiacylglycerol-serine O-phosphatidyltransferase, encoded by g.1267.peg.572.
- proton + Phosphatidylserine (15-methyl-hexadecanoyl, iso-C17) → carbon dioxide + Phosphatidylethanolamine (15-methyl-hexadecanoyl, iso-C17) in the cytosol. isoheptadecanoyl-phosphatidylserine decarboxylase, encoded by g.1267.peg.2415 or g.1267.peg.305.
- Water + 1,2-diisoheptadecanoyl-sn-glycerol 3-phosphate (15-methyl-hexadecanoyl, iso-C17) → hydrogenphosphate + 1,2-Diisoheptadecanoyl-sn-glycerol in the cytosol. isoheptadecanoyl-phosphatidic acid phosphatase, no gene assigned.
- ATP + 1,2-Diisoheptadecanoyl-sn-glycerol → proton + ADP + 1,2-diisoheptadecanoyl-sn-glycerol 3-phosphate (15-methyl-hexadecanoyl, iso-C17) in the cytosol. isoheptadecanoyl-Diacylglycerol kinase, encoded by g.1267.peg.969 or g.1267.peg.1629.
- Nicotinamide adenine dinucleotide + Glycerol 3-phosphate ⇌ proton + Nicotinamide adenine dinucleotide - reduced + Dihydroxyacetone phosphate in the cytosol. glycerol-3-phosphate dehydrogenase (NAD) (EC 1.1.1.8, 1.1.1.94), encoded by g.1267.peg.967 or g.1267.peg.967.
- Water + Dihydroxyacetone phosphate → hydrogenphosphate + glycerone in the cytosol. alkaline phosphatase (EC 3.1.3, 3.1.3.1, 3.1.3.2), encoded by g.1267.peg.2144.
- Nicotinamide adenine dinucleotide phosphate + Glycerol 3-phosphate ⇌ proton + Nicotinamide adenine dinucleotide phosphate - reduced + Dihydroxyacetone phosphate in the cytosol. glycerol-3-phosphate dehydrogenase (NADP) (EC 1.1.1.94), encoded by g.1267.peg.967 or g.1267.peg.967.
- Ubiquinone-8 + Glycerol 3-phosphate → Dihydroxyacetone phosphate + Ubiquinol-8 in the cytosol. glycerol-3-phosphate dehydrogenase (ubiquinone-8), encoded by g.1267.peg.2226.
- Menaquinone 8 + Glycerol 3-phosphate → Dihydroxyacetone phosphate + Menaquinol 8 in the cytosol. glycerol-3-phosphate dehydrogenase (menaquinone-8), encoded by g.1267.peg.2226.
- 2-Demethylmenaquinone 8 + Glycerol 3-phosphate → Dihydroxyacetone phosphate + 2-Demethylmenaquinol 8 in the cytosol. glycerol-3-phosphate dehydrogenase (demethylmenaquinone-8) (EC 1.1.99.5), encoded by g.1267.peg.2226.
- Flavin adenine dinucleotide oxidized + Glycerol 3-phosphate → Flavin adenine dinucleotide reduced + Dihydroxyacetone phosphate in the cytosol. glycerol 3 phosphate dehydrogenase FAD irreversible, encoded by g.1267.peg.2226.
- CDP-1,2-ditetradecanoylglycerol + L-serine → proton + CMP + phosphatidylserine (ditetradecanoyl, n-C14:0) in the cytosol. Phosphatidylserine syntase (n-C14:0), encoded by g.1267.peg.572.
- proton + phosphatidylserine (ditetradecanoyl, n-C14:0) → carbon dioxide + phosphatidylethanolamine (ditetradecanoyl, n-C14:0) in the cytosol. Phosphatidylserine decarboxylase (n-C14:0), encoded by g.1267.peg.305 or g.1267.peg.2415.
- ATP + 1,2-Diacyl-sn-glycerol (didodecanoyl, n-C12:0) → proton + ADP + 1,2-didodecanoyl-sn-glycerol 3-phosphate in the cytosol. diacylglycerol kinase (n-C12:0), encoded by g.1267.peg.969 or g.1267.peg.1629.
- ATP + 1,2-Diacyl-sn-glycerol (ditetradecanoyl, n-C14:0) → proton + ADP + 1,2-ditetradecanoyl-sn-glycerol 3-phosphate in the cytosol. diacylglycerol kinase (n-C14:0), encoded by g.1267.peg.1629 or g.1267.peg.969.
- ATP + 1,2-Diacyl-sn-glycerol (ditetradec-7-enoyl, n-C14:1) → proton + ADP + 1,2-ditetradec-7-enoyl-sn-glycerol 3-phosphate in the cytosol. diacylglycerol kinase (n-C14:1), encoded by g.1267.peg.969 or g.1267.peg.1629.
- ATP + 1,2-Diacyl-sn-glycerol (dihexadecanoyl, n-C16:0) → proton + ADP + 1,2-dihexadecanoyl-sn-glycerol 3-phosphate in the cytosol. diacylglycerol kinase (n-C16:0) (EC 2.7.1.107), encoded by g.1267.peg.969 or g.1267.peg.1629.
- ATP + 1,2-Diacyl-sn-glycerol (dihexadec-9-enoyl, n-C16:1) → proton + ADP + 1,2-dihexadec-9-enoyl-sn-glycerol 3-phosphate in the cytosol. diacylglycerol kinase (n-C16:1), encoded by g.1267.peg.969 or g.1267.peg.1629.
- ATP + 1,2-Diacyl-sn-glycerol (dioctadec-11-enoyl, n-C18:1) → proton + ADP + 1,2-dioctadec-11-enoyl-sn-glycerol 3-phosphate in the cytosol. diacylglycerol kinase (n-C18:1), encoded by g.1267.peg.1629 or g.1267.peg.969.
- Water + sn-Glycero-3-phosphocholine → proton + Choline + Glycerol 3-phosphate in the cytosol. Glycerophosphodiester phosphodiesterase (Glycerophosphocholine) (EC 3.1.4.2, 3.1.4.46), encoded by g.1267.peg.386.
- ATP + 1,2-Dianteisopentadecanoyl-sn-glycerol → proton + ADP + 1,2-dianteisopentadecanoyl-sn-glycerol 3-phosphate (12-methyl-tetradecanoyl, anteiso-C15) in the cytosol. anteisopentadecanoyl-Diacylglycerol kinase, encoded by g.1267.peg.1629 or g.1267.peg.969.
- ATP + 1,2-Diisohexadecanoyl-sn-glycerol → proton + ADP + 1,2-diisohexadecanoyl-sn-glycerol 3-phosphate (14-methyl-pentadecanoyl, iso-C16) in the cytosol. isohexadecanoyl-Diacylglycerol kinase, encoded by g.1267.peg.1629 or g.1267.peg.969.
- ATP + 1,2-Diisopentadecanoyl-sn-glycerol → proton + ADP + 1,2-diisopentadecanoyl-sn-glycerol 3-phosphate (13-methyl-tetradecanoyl, iso-C15) in the cytosol. isopentadecanoyl-Diacylglycerol kinase, encoded by g.1267.peg.1629 or g.1267.peg.969.
- ATP + 1,2-Diisotetradecanoyl-sn-glycerol → proton + ADP + 1,2-diisotetradecanoyl-sn-glycerol 3-phosphate (12-methyl-tridecanoyl, iso-C14) in the cytosol. isotetradecanoyl-Diacylglycerol kinase, encoded by g.1267.peg.1629 or g.1267.peg.969.
- Water + 1-Acyl-sn-glycero-3-phosphoethanolamine (n-C12:0) → proton + laurate + sn-Glycero-3-phosphoethanolamine in the cytosol. Lysophospholipase L1 (2-acylglycerophosphoethanolamine, n-C12:0), encoded by g.1267.peg.5096 or g.1267.peg.3422.
- Water + sn-Glycero-3-phosphoethanolamine → proton + Ethanolamine + Glycerol 3-phosphate in the cytosol. Glycerophosphodiester phosphodiesterase (Glycerophosphoethanolamine) (EC 3.1.4.2, 3.1.4.46), encoded by g.1267.peg.386.
- Water + 1-Acyl-sn-glycero-3-phosphoethanolamine (n-C14:0) → proton + tetradecanoate (n-C14:0) + sn-Glycero-3-phosphoethanolamine in the cytosol. Lysophospholipase L1 (2-acylglycerophosphoethanolamine, n-C14:0), encoded by g.1267.peg.5096 or g.1267.peg.3422.
- Water + 1-Acyl-sn-glycero-3-phosphoethanolamine (n-C14:1) → proton + sn-Glycero-3-phosphoethanolamine + tetradecenoate (n-C14:1) in the cytosol. Lysophospholipase L1 (2-acylglycerophosphoethanolamine, n-C14:1), encoded by g.1267.peg.3422 or g.1267.peg.5096.
- Water + 1-Acyl-sn-glycero-3-phosphoethanolamine (n-C16:0) → proton + Hexadecanoate (n-C16:0) + sn-Glycero-3-phosphoethanolamine in the cytosol. Lysophospholipase L1 (2-acylglycerophosphoethanolamine, n-C16:0), encoded by g.1267.peg.3422 or g.1267.peg.5096.
- Water + 1-Acyl-sn-glycero-3-phosphoethanolamine (n-C16:1) → proton + Hexadecenoate (n-C16:1) + sn-Glycero-3-phosphoethanolamine in the cytosol. Lysophospholipase L1 (2-acylglycerophosphoethanolamine, n-C16:1), encoded by g.1267.peg.3422 or g.1267.peg.5096.
- Water + 1-Acyl-sn-glycero-3-phosphoethanolamine (n-C18:0) → proton + octadecanoate (n-C18:0) + sn-Glycero-3-phosphoethanolamine in the cytosol. Lysophospholipase L1 (2-acylglycerophosphoethanolamine, n-C18:0), encoded by g.1267.peg.5096 or g.1267.peg.3422.
- Water + 1-Acyl-sn-glycero-3-phosphoethanolamine (n-C18:1) → proton + octadecenoate (n-C18:1) + sn-Glycero-3-phosphoethanolamine in the cytosol. Lysophospholipase L1 (2-acylglycerophosphoethanolamine, n-C18:1), encoded by g.1267.peg.3422 or g.1267.peg.5096.
- Water + 1-Acyl-sn-glycero-3-phosphoglycerol (n-C12:0) → proton + laurate + Glycerophosphoglycerol in the cytosol. Lysophospholipase L1 (2-acylglycerophosphoglycerol, n-C12:0), encoded by g.1267.peg.3422 or g.1267.peg.5096.
- Water + Glycerophosphoglycerol → proton + Glycerol + Glycerol 3-phosphate in the cytosol. Glycerophosphodiester phosphodiesterase (Glycerophosphoglycerol) (EC 3.1.4.46), encoded by g.1267.peg.386.
- Water + 1-Acyl-sn-glycero-3-phosphoglycerol (n-C14:0) → proton + tetradecanoate (n-C14:0) + Glycerophosphoglycerol in the cytosol. Lysophospholipase L1 (2-acylglycerophosphoglycerol, n-C14:0), encoded by g.1267.peg.3422 or g.1267.peg.5096.
- Water + 1-Acyl-sn-glycero-3-phosphoglycerol (n-C14:1) → proton + Glycerophosphoglycerol + tetradecenoate (n-C14:1) in the cytosol. Lysophospholipase L1 (2-acylglycerophosphoglycerol, n-C14:1), encoded by g.1267.peg.3422 or g.1267.peg.5096.
- Water + 1-Acyl-sn-glycero-3-phosphoglycerol (n-C16:0) → proton + Hexadecanoate (n-C16:0) + Glycerophosphoglycerol in the cytosol. Lysophospholipase L1 (2-acylglycerophosphoglycerol, n-C16:0), encoded by g.1267.peg.3422 or g.1267.peg.5096.
- Water + 1-Acyl-sn-glycero-3-phosphoglycerol (n-C16:1) → proton + Hexadecenoate (n-C16:1) + Glycerophosphoglycerol in the cytosol. Lysophospholipase L1 (2-acylglycerophosphoglycerol, n-C16:1), encoded by g.1267.peg.3422 or g.1267.peg.5096.
- Water + 1-Acyl-sn-glycero-3-phosphoglycerol (n-C18:0) → proton + octadecanoate (n-C18:0) + Glycerophosphoglycerol in the cytosol. Lysophospholipase L1 (2-acylglycerophosphoglycerol, n-C18:0), encoded by g.1267.peg.3422 or g.1267.peg.5096.
- Water + 1-Acyl-sn-glycero-3-phosphoglycerol (n-C18:1) → proton + octadecenoate (n-C18:1) + Glycerophosphoglycerol in the cytosol. Lysophospholipase L1 (2-acylglycerophosphoglycerol, n-C18:1), encoded by g.1267.peg.5096 or g.1267.peg.3422.
- Water + 2-dodecanoyl-sn-glycerol 3-phosphate → 2 proton + laurate + Glycerol 3-phosphate in the cytosol. Lysophospholipase L2 (2-acylglycerophosphotidate, n-C12:0) (EC 3.1.1.5), encoded by g.1267.peg.3422 or g.1267.peg.5096.
- Water + 2-tetradecanoyl-sn-glycerol 3-phosphate → 2 proton + tetradecanoate (n-C14:0) + Glycerol 3-phosphate in the cytosol. Lysophospholipase L2 (2-acylglycerophosphotidate, n-C14:0) (EC 3.1.1.5), encoded by g.1267.peg.5096 or g.1267.peg.3422.
- Water + 2-tetradec-7-enoyl-sn-glycerol 3-phosphate → 2 proton + Glycerol 3-phosphate + tetradecenoate (n-C14:1) in the cytosol. Lysophospholipase L2 (2-acylglycerophosphotidate, n-C14:1) (EC 3.1.1.5), encoded by g.1267.peg.5096 or g.1267.peg.3422.
- Water + 2-hexadecanoyl-sn-glycerol 3-phosphate → 2 proton + Hexadecanoate (n-C16:0) + Glycerol 3-phosphate in the cytosol. Lysophospholipase L2 (2-acylglycerophosphotidate, n-C16:0) (EC 3.1.1.5), encoded by g.1267.peg.5096 or g.1267.peg.3422.
- Water + 2-hexadec-9-enoyl-sn-glycerol 3-phosphate → 2 proton + Hexadecenoate (n-C16:1) + Glycerol 3-phosphate in the cytosol. Lysophospholipase L2 (2-acylglycerophosphotidate, n-C16:1), encoded by g.1267.peg.5096 or g.1267.peg.3422.
- Water + 2-octadecanoyl-sn-glycerol 3-phosphate → 2 proton + octadecanoate (n-C18:0) + Glycerol 3-phosphate in the cytosol. Lysophospholipase L2 (2-acylglycerophosphotidate, n-C18:0) (EC 3.1.1.5), encoded by g.1267.peg.5096 or g.1267.peg.3422.
- Water + 2-octadec-11-enoyl-sn-glycerol 3-phosphate → 2 proton + octadecenoate (n-C18:1) + Glycerol 3-phosphate in the cytosol. Lysophospholipase L2 (2-acylglycerophosphotidate, n-C18:1), encoded by g.1267.peg.5096 or g.1267.peg.3422.
- Water + 2-Acyl-sn-glycero-3-phosphoethanolamine (n-C12:0) → proton + laurate + sn-Glycero-3-phosphoethanolamine in the cytosol. Lysophospholipase L2 (2-acylglycerophosphoethanolamine, n-C12:0), encoded by g.1267.peg.3422 or g.1267.peg.5096.
- Water + 2-Acyl-sn-glycero-3-phosphoethanolamine (n-C14:0) → proton + tetradecanoate (n-C14:0) + sn-Glycero-3-phosphoethanolamine in the cytosol. Lysophospholipase L2 (2-acylglycerophosphoethanolamine, n-C14:0), encoded by g.1267.peg.5096 or g.1267.peg.3422.
- Water + 2-Acyl-sn-glycero-3-phosphoethanolamine (n-C14:1) → proton + sn-Glycero-3-phosphoethanolamine + tetradecenoate (n-C14:1) in the cytosol. Lysophospholipase L2 (2-acylglycerophosphoethanolamine, n-C14:1), encoded by g.1267.peg.3422 or g.1267.peg.5096.
- Water + 2-Acyl-sn-glycero-3-phosphoethanolamine (n-C16:0) → proton + Hexadecanoate (n-C16:0) + sn-Glycero-3-phosphoethanolamine in the cytosol. Lysophospholipase L2 (2-acylglycerophosphoethanolamine, n-C16:0) (EC 3.1.1.5), encoded by g.1267.peg.5096 or g.1267.peg.3422.
- Water + 2-Acyl-sn-glycero-3-phosphoethanolamine (n-C16:1) → proton + Hexadecenoate (n-C16:1) + sn-Glycero-3-phosphoethanolamine in the cytosol. Lysophospholipase L2 (2-acylglycerophosphoethanolamine, n-C16:1), encoded by g.1267.peg.5096 or g.1267.peg.3422.
- Water + 2-Acyl-sn-glycero-3-phosphoethanolamine (n-C18:0) → proton + octadecanoate (n-C18:0) + sn-Glycero-3-phosphoethanolamine in the cytosol. Lysophospholipase L2 (2-acylglycerophosphoethanolamine, n-C18:0) (EC 3.1.1.5), encoded by g.1267.peg.3422 or g.1267.peg.5096.
- Water + 2-Acyl-sn-glycero-3-phosphoethanolamine (n-C18:1) → proton + octadecenoate (n-C18:1) + sn-Glycero-3-phosphoethanolamine in the cytosol. Lysophospholipase L2 (2-acylglycerophosphoethanolamine, n-C18:1), encoded by g.1267.peg.5096 or g.1267.peg.3422.
- Water + 2-Acyl-sn-glycero-3-phosphoglycerol (n-C12:0) → proton + laurate + Glycerophosphoglycerol in the cytosol. Lysophospholipase L2 (2-acylglycerophosphoglycerol, n-C12:0), encoded by g.1267.peg.5096 or g.1267.peg.3422.
- Water + 2-Acyl-sn-glycero-3-phosphoglycerol (n-C14:0) → proton + tetradecanoate (n-C14:0) + Glycerophosphoglycerol in the cytosol. Lysophospholipase L2 (2-acylglycerophosphoglycerol, n-C14:0), encoded by g.1267.peg.5096 or g.1267.peg.3422.
- Water + 2-Acyl-sn-glycero-3-phosphoglycerol (n-C14:1) → proton + Glycerophosphoglycerol + tetradecenoate (n-C14:1) in the cytosol. Lysophospholipase L2 (2-acylglycerophosphoglycerol, n-C14:1), encoded by g.1267.peg.5096 or g.1267.peg.3422.
- Water + 2-Acyl-sn-glycero-3-phosphoglycerol (n-C16:0) → proton + Hexadecanoate (n-C16:0) + Glycerophosphoglycerol in the cytosol. Lysophospholipase L2 (2-acylglycerophosphoglycerol, n-C16:0), encoded by g.1267.peg.3422 or g.1267.peg.5096.
- Water + 2-Acyl-sn-glycero-3-phosphoglycerol (n-C16:1) → proton + Hexadecenoate (n-C16:1) + Glycerophosphoglycerol in the cytosol. Lysophospholipase L2 (2-acylglycerophosphoglycerol, n-C16:1), encoded by g.1267.peg.3422 or g.1267.peg.5096.
- Water + 2-Acyl-sn-glycero-3-phosphoglycerol (n-C18:0) → proton + octadecanoate (n-C18:0) + Glycerophosphoglycerol in the cytosol. Lysophospholipase L2 (2-acylglycerophosphoglycerol, n-C18:0), encoded by g.1267.peg.3422 or g.1267.peg.5096.
- Water + 2-Acyl-sn-glycero-3-phosphoglycerol (n-C18:1) → proton + octadecenoate (n-C18:1) + Glycerophosphoglycerol in the cytosol. Lysophospholipase L2 (2-acylglycerophosphoglycerol, n-C18:1), encoded by g.1267.peg.3422 or g.1267.peg.5096.
- proton + CTP + O-phosphonatoethanaminium(1-) → Diphosphate + CDP-ethanolamine(1-) in the cytosol. phosphoethanolamine cytidyltransferase (EC 2.7.7.14), encoded by g.1267.peg.764.